One subsystem of Path2Models BMID000000141217, a genome-scale metabolic model of Comamonas testosteroni (strain CNB-2): 7 reactions and 5 genes.
The model assigns no subsystems; reactions are grouped by the KEGG pathway of their KEGG reaction, so a group may be only a fragment of its pathway. Arrows are two-way because the pipeline did not curate directions.

1. D-glyceraldehyde-3-phosphate aldose-ketose-isomerase, EC 5.3.1.1
   glycerone phosphate <-> D-glyceraldehyde 3-phosphate  (intracellular)
   Genes: CtCNB1_1060
   KEGG R01015

2. 1D-myo-Inositol 3-phosphate phosphohydrolase, EC 3.1.3.25
   H2O + 1D-myo-inositol 3-phosphate(2-) <-> myo-inositol + phosphate  (intracellular)
   Genes: CtCNB1_3487
   KEGG R01187

3. 1D-myo-Inositol 4-phosphate phosphohydrolase, EC 3.1.3.25
   H2O + 1D-myo-inositol 4-phosphate(2-) <-> myo-inositol + phosphate  (intracellular)
   Genes: CtCNB1_3487
   KEGG R01186

4. 1D-myo-Inositol 1-phosphate phosphohydrolase, EC 3.1.3.25
   H2O + 1D-myo-inositol 1-phosphate(2-) <-> myo-inositol + phosphate  (intracellular)
   Genes: CtCNB1_3487
   KEGG R01185

5. 1-Phosphatidyl-D-myo-inositol inositolphosphohydrolase, EC 3.1.4.3, 4.6.1.13
   H2O + a 1-phosphatidyl-1D-myo-inositol <-> 1,2-diacyl-sn-glycerol + 1D-myo-inositol 1-phosphate(2-)  (intracellular)
   Genes: CtCNB1_4380
   KEGG R03332

6. 3-Oxopropanoate:NAD+ oxidoreductase (decarboxylating, CoA-acetylating), EC 1.2.1.-, 1.2.1.18, 1.2.1.27
   CoA + 3-oxopropanoate + NAD(+) <-> NADH(2-) + CO(2) + acetyl-CoA(4-)  (intracellular)
   Genes: CtCNB1_2302 or CtCNB1_2783
   KEGG R00705

7. 3-Oxopropanoate:NADP+ oxidoreductase (decarboxylating, CoA-acetylating), EC 1.2.1.-, 1.2.1.18
   CO(2) + acetyl-CoA(4-) + NADPH <-> CoA + 3-oxopropanoate + NADP(+)  (intracellular)
   Genes: CtCNB1_2302 or CtCNB1_2783
   KEGG R00706

Subsystem: Inositol phosphate metabolism